One subsystem of Clostridium_beijerincki_beijerinckii_NCIMB_8052_SEED_model (yw595/SEED), a genome-scale metabolic model of Clostridium beijerinckii NCIMB 8052: 7 reactions and 8 genes.

reaction | equation | compartment | EC | gene rule | PMID
(S)-Malate:NADP+ oxidoreductase(oxaloacetate-decarboxylating) | NAD + L-Malate => NADH + CO2 + Pyruvate | cytosol | 1.1.1.39 | peg.3928 | -
Pyruvate:carbon-dioxide ligase (ADP-forming) | ATP + Pyruvate + H2CO3 <=> ADP + Phosphate + Oxaloacetate + H+ | cytosol | 6.4.1.1 | peg.4876 | -
ATP:oxaloacetate carboxy-lyase (transphosphorylating) | ATP + Oxaloacetate + H+ => ADP + CO2 + Phosphoenolpyruvate | cytosol | 4.1.1.49 | peg.1019 | -
ATP:pyruvate,orthophosphate phosphotransferase | ATP + Phosphate + Pyruvate + H+ <=> PPi + AMP + Phosphoenolpyruvate | cytosol | 2.7.9.1 | peg.843 | -
ATP:pyruvate O2-phosphotransferase | ATP + Pyruvate <=> ADP + Phosphoenolpyruvate | cytosol | 2.7.1.40 | (peg.4767) or (peg.483) | -
ATP:pyruvate,water phosphotransferase | H2O + ATP + Pyruvate => Phosphate + AMP + Phosphoenolpyruvate + H+ | cytosol | 2.7.9.2 | peg.3449 | -
(S)-Malate:NADP+ oxidoreductase(oxaloacetate-decarboxylating) | NADP + L-Malate => NADPH + CO2 + Pyruvate | cytosol | 1.1.1.39 | peg.4991 | -

Subsystem: Pyruvate metabolism I: anaplerotic reactions, PEP